ArabidopsisCoreModel (emilpaulitz/PCM): lipid remodeling, cold stress (part 2 of 3)
Organism: Arabidopsis thaliana
264 reactions and 4 genes.

91. galactolipid galactosyltransferase (SFR_h28), EC 2.4.1.184
   [GL0501] MGDG(16:2(7Z,10Z)/16:3(7Z,10Z,13Z)) + [GL0501] MGDG(18:3(9Z,12Z,15Z)/18:3(9Z,12Z,15Z)) -> [GL0501] DGDG(18:3(9Z,12Z,15Z)/18:3(9Z,12Z,15Z)) + [GL0201] DG(16:2(7Z,10Z)/16:3(7Z,10Z,13Z))  (chloroplastMembrane)
   Genes: SFR2 [At3g06510]

92. galactolipid galactosyltransferase (SFR_h29), EC 2.4.1.184
   [GL0501] MGDG(16:2(7Z,10Z)/16:3(7Z,10Z,13Z)) + [GL0501] MGDG(18:3(9Z,12Z,15Z)/16:2(7Z,10Z)), prokaryotic -> [GL0501] DGDG(18:3(9Z,12Z,15Z)/16:2(7Z,10Z)), prokaryotic + [GL0201] DG(16:2(7Z,10Z)/16:3(7Z,10Z,13Z))  (chloroplastMembrane)
   Genes: SFR2 [At3g06510]

93. galactolipid galactosyltransferase (SFR_h3), EC 2.4.1.184
   [GL0501] MGDG(16:0/16:0) + [GL0501] MGDG(18:3(9Z,12Z,15Z)/16:2(7Z,10Z)), prokaryotic -> [GL0201] DG(16:0/16:0) + [GL0501] DGDG(18:3(9Z,12Z,15Z)/16:2(7Z,10Z)), prokaryotic  (chloroplastMembrane)
   Genes: SFR2 [At3g06510]

94. galactolipid galactosyltransferase (SFR_h30), EC 2.4.1.184
   [GL0501] MGDG(16:2(7Z,10Z)/16:3(7Z,10Z,13Z)) + [GL0501] MGDG(18:3(9Z,12Z,15Z)/16:3(7Z,10Z,13Z)), prokaryotic -> [GL0501] DGDG(18:3(9Z,12Z,15Z)/16:3(7Z,10Z,13Z)), prokaryotic + [GL0201] DG(16:2(7Z,10Z)/16:3(7Z,10Z,13Z))  (chloroplastMembrane)
   Genes: SFR2 [At3g06510]

95. galactolipid galactosyltransferase (SFR_h31), EC 2.4.1.184
   [GL0501] MGDG(16:2(7Z,10Z)/16:3(7Z,10Z,13Z)) + [GL0501] MGDG(18:2(9Z,12Z)_18:3(9Z,12Z,15Z)) -> [GL0501] DGDG(16:2(7Z,10Z)/16:3(7Z,10Z,13Z)) + [GL0201] DG(18:2(9Z,12Z)_18:3(9Z,12Z,15Z))  (chloroplastMembrane)
   Genes: SFR2 [At3g06510]

96. galactolipid galactosyltransferase (SFR_h32), EC 2.4.1.184
   [GL0501] MGDG(16:2(7Z,10Z)/16:3(7Z,10Z,13Z)) + [GL0501] MGDG(18:3(9Z,12Z,15Z)/18:3(9Z,12Z,15Z)) -> [GL0501] DGDG(16:2(7Z,10Z)/16:3(7Z,10Z,13Z)) + [GL0201] DG(18:3(9Z,12Z,15Z)/18:3(9Z,12Z,15Z))  (chloroplastMembrane)
   Genes: SFR2 [At3g06510]

97. galactolipid galactosyltransferase (SFR_h33), EC 2.4.1.184
   [GL0501] MGDG(18:1(9Z)/16:0), prokaryotic + [GL0501] MGDG(18:2(9Z,12Z)_18:3(9Z,12Z,15Z)) -> [GL0201] DG(18:1(9Z)/16:0), prokaryotic + [GL0501] DGDG(18:2(9Z,12Z)_18:3(9Z,12Z,15Z))  (chloroplastMembrane)
   Genes: SFR2 [At3g06510]

98. phytyl ester synthase (PES_pg102), EC 2.3.1.-
   [FA0706] 18:1(9Z)-acp [Oleoyl-(acyl-carrier-protein)] [chloroplast] + [GL0201] DG(18:1(9Z)/16:0), prokaryotic [chloroplastMembrane] -> Acyl-carrier protein [chloroplast] + [GL0301] TG(18:1(9Z)/16:0/18:1(9Z)) [plastoglobuli]
   Genes: PES1 [At1g54570] or PES2 [At3g26840]

99. phytyl ester synthase (PES_pg121), EC 2.3.1.-
   [GL0201] DG(18:1(9Z)/16:0), prokaryotic [chloroplastMembrane] + [FA0705] CoA 18:2(9Z,12Z) [Linoleoyl-CoA] [chloroplastMembrane] -> CoA [chloroplast] + [GL0301] TG(16:0_18:1(9Z)_18:2(9Z,12Z)) [plastoglobuli]
   Genes: PES1 [At1g54570] or PES2 [At3g26840]

100. phytyl ester synthase (PES_pg140), EC 2.3.1.-
   [GL0201] DG(18:1(9Z)/16:0), prokaryotic [chloroplastMembrane] + [FA0705] CoA 18:3(9Z,12Z,15Z) [Linolenoyl-CoA] [chloroplastMembrane] -> CoA [chloroplast] + [GL0301] TG(16:0_18:1(9Z)_18:3(9Z,12Z,15Z)) [plastoglobuli]
   Genes: PES1 [At1g54570] or PES2 [At3g26840]

101. phytyl ester synthase (PES_pg26), EC 2.3.1.-
   [GL0201] DG(18:1(9Z)/16:0), prokaryotic [chloroplastMembrane] + [FA0705] CoA 16:1(7Z) [cis-hexadec-7-enoyl-CoA] [chloroplastMembrane] -> CoA [chloroplast] + [GL0301] TG(16:0_16:1(7Z)_18:1(9Z)) [plastoglobuli]
   Genes: PES1 [At1g54570] or PES2 [At3g26840]

102. phytyl ester synthase (PES_pg45), EC 2.3.1.-
   [GL0201] DG(18:1(9Z)/16:0), prokaryotic [chloroplastMembrane] + [FA0705] CoA 16:2(7Z,10Z) [(7Z,10Z)-Hexadecadienoyl-CoA] [chloroplastMembrane] -> CoA [chloroplast] + [GL0301] TG(16:0_16:2(7Z,10Z)_18:1(9Z)) [plastoglobuli]
   Genes: PES1 [At1g54570] or PES2 [At3g26840]

103. phytyl ester synthase (PES_pg64), EC 2.3.1.-
   [GL0201] DG(18:1(9Z)/16:0), prokaryotic [chloroplastMembrane] + [FA0705] CoA 16:3(7Z,10Z,13Z) [(7Z,10Z,13Z)-Hexadecatrienoyl-CoA] [chloroplastMembrane] -> CoA [chloroplast] + [GL0301] TG(18:1(9Z)/16:0/16:3(7Z,10Z,13Z)) [plastoglobuli]
   Genes: PES1 [At1g54570] or PES2 [At3g26840]

104. phytyl ester synthase (PES_pg7), EC 2.3.1.-
   [FA0706] 16:0-acp [Hexadecanoyl-[acyl-carrier-protein]] [chloroplast] + [GL0201] DG(18:1(9Z)/16:0), prokaryotic [chloroplastMembrane] -> Acyl-carrier protein [chloroplast] + [GL0301] TG(16:0_16:0_18:1(9Z)) [plastoglobuli]
   Genes: PES1 [At1g54570] or PES2 [At3g26840]

105. phytyl ester synthase (PES_pg83), EC 2.3.1.-
   [FA0706] 18:0-acp [Stearoyl-(acyl-carrier-protein)] [chloroplast] + [GL0201] DG(18:1(9Z)/16:0), prokaryotic [chloroplastMembrane] -> Acyl-carrier protein [chloroplast] + [GL0301] TG(18:1(9Z)/16:0/18:0) [plastoglobuli]
   Genes: PES1 [At1g54570] or PES2 [At3g26840]

106. galactolipid galactosyltransferase (SFR_h34), EC 2.4.1.184
   [GL0501] MGDG(18:1(9Z)/16:0), prokaryotic + [GL0501] MGDG(18:3(9Z,12Z,15Z)/18:3(9Z,12Z,15Z)) -> [GL0201] DG(18:1(9Z)/16:0), prokaryotic + [GL0501] DGDG(18:3(9Z,12Z,15Z)/18:3(9Z,12Z,15Z))  (chloroplastMembrane)
   Genes: SFR2 [At3g06510]

107. galactolipid galactosyltransferase (SFR_h35), EC 2.4.1.184
   [GL0501] MGDG(18:1(9Z)/16:0), prokaryotic + [GL0501] MGDG(18:3(9Z,12Z,15Z)/16:2(7Z,10Z)), prokaryotic -> [GL0201] DG(18:1(9Z)/16:0), prokaryotic + [GL0501] DGDG(18:3(9Z,12Z,15Z)/16:2(7Z,10Z)), prokaryotic  (chloroplastMembrane)
   Genes: SFR2 [At3g06510]

108. galactolipid galactosyltransferase (SFR_h36), EC 2.4.1.184
   [GL0501] MGDG(18:1(9Z)/16:0), prokaryotic + [GL0501] MGDG(18:3(9Z,12Z,15Z)/16:3(7Z,10Z,13Z)), prokaryotic -> [GL0201] DG(18:1(9Z)/16:0), prokaryotic + [GL0501] DGDG(18:3(9Z,12Z,15Z)/16:3(7Z,10Z,13Z)), prokaryotic  (chloroplastMembrane)
   Genes: SFR2 [At3g06510]

109. galactolipid galactosyltransferase (SFR_h37), EC 2.4.1.184
   [GL0501] MGDG(18:1(9Z)/16:1(7Z)), prokaryotic + [GL0501] MGDG(18:2(9Z,12Z)_18:3(9Z,12Z,15Z)) -> [GL0501] DGDG(18:2(9Z,12Z)_18:3(9Z,12Z,15Z)) + [GL0201] DG(18:1(9Z)/16:1(7Z)), prokaryotic  (chloroplastMembrane)
   Genes: SFR2 [At3g06510]

110. phytyl ester synthase (PES_pg103), EC 2.3.1.-
   [FA0706] 18:1(9Z)-acp [Oleoyl-(acyl-carrier-protein)] [chloroplast] + [GL0201] DG(18:1(9Z)/16:1(7Z)), prokaryotic [chloroplastMembrane] -> Acyl-carrier protein [chloroplast] + [GL0301] TG(18:1(9Z)/16:1(7Z)/18:1(9Z)) [plastoglobuli]
   Genes: PES1 [At1g54570] or PES2 [At3g26840]

111. phytyl ester synthase (PES_pg122), EC 2.3.1.-
   [FA0705] CoA 18:2(9Z,12Z) [Linoleoyl-CoA] [chloroplastMembrane] + [GL0201] DG(18:1(9Z)/16:1(7Z)), prokaryotic [chloroplastMembrane] -> CoA [chloroplast] + [GL0301] TG(16:1(7Z)_18:1(9Z)_18:2(9Z,12Z)) [plastoglobuli]
   Genes: PES1 [At1g54570] or PES2 [At3g26840]

112. phytyl ester synthase (PES_pg141), EC 2.3.1.-
   [FA0705] CoA 18:3(9Z,12Z,15Z) [Linolenoyl-CoA] [chloroplastMembrane] + [GL0201] DG(18:1(9Z)/16:1(7Z)), prokaryotic [chloroplastMembrane] -> CoA [chloroplast] + [GL0301] TG(18:1(9Z)/16:1(7Z)/18:3(9Z,12Z,15Z)) [plastoglobuli]
   Genes: PES1 [At1g54570] or PES2 [At3g26840]

113. phytyl ester synthase (PES_pg27), EC 2.3.1.-
   [FA0705] CoA 16:1(7Z) [cis-hexadec-7-enoyl-CoA] [chloroplastMembrane] + [GL0201] DG(18:1(9Z)/16:1(7Z)), prokaryotic [chloroplastMembrane] -> CoA [chloroplast] + [GL0301] TG(16:1(7Z)_16:1(7Z)_18:1(9Z)) [plastoglobuli]
   Genes: PES1 [At1g54570] or PES2 [At3g26840]

114. phytyl ester synthase (PES_pg46), EC 2.3.1.-
   [FA0705] CoA 16:2(7Z,10Z) [(7Z,10Z)-Hexadecadienoyl-CoA] [chloroplastMembrane] + [GL0201] DG(18:1(9Z)/16:1(7Z)), prokaryotic [chloroplastMembrane] -> CoA [chloroplast] + [GL0301] TG(16:1(7Z)_16:2(7Z,10Z)_18:1(9Z)) [plastoglobuli]
   Genes: PES1 [At1g54570] or PES2 [At3g26840]

115. phytyl ester synthase (PES_pg65), EC 2.3.1.-
   [FA0705] CoA 16:3(7Z,10Z,13Z) [(7Z,10Z,13Z)-Hexadecatrienoyl-CoA] [chloroplastMembrane] + [GL0201] DG(18:1(9Z)/16:1(7Z)), prokaryotic [chloroplastMembrane] -> CoA [chloroplast] + [GL0301] TG(18:1(9Z)/16:1(7Z)/16:3(7Z,10Z,13Z)) [plastoglobuli]
   Genes: PES1 [At1g54570] or PES2 [At3g26840]

116. phytyl ester synthase (PES_pg8), EC 2.3.1.-
   [FA0706] 16:0-acp [Hexadecanoyl-[acyl-carrier-protein]] [chloroplast] + [GL0201] DG(18:1(9Z)/16:1(7Z)), prokaryotic [chloroplastMembrane] -> Acyl-carrier protein [chloroplast] + [GL0301] TG(16:0_16:1(7Z)_18:1(9Z)) [plastoglobuli]
   Genes: PES1 [At1g54570] or PES2 [At3g26840]

117. phytyl ester synthase (PES_pg84), EC 2.3.1.-
   [FA0706] 18:0-acp [Stearoyl-(acyl-carrier-protein)] [chloroplast] + [GL0201] DG(18:1(9Z)/16:1(7Z)), prokaryotic [chloroplastMembrane] -> Acyl-carrier protein [chloroplast] + [GL0301] TG(18:1(9Z)/16:1(7Z)/18:0) [plastoglobuli]
   Genes: PES1 [At1g54570] or PES2 [At3g26840]

118. galactolipid galactosyltransferase (SFR_h38), EC 2.4.1.184
   [GL0501] MGDG(18:1(9Z)/16:1(7Z)), prokaryotic + [GL0501] MGDG(18:3(9Z,12Z,15Z)/18:3(9Z,12Z,15Z)) -> [GL0501] DGDG(18:3(9Z,12Z,15Z)/18:3(9Z,12Z,15Z)) + [GL0201] DG(18:1(9Z)/16:1(7Z)), prokaryotic  (chloroplastMembrane)
   Genes: SFR2 [At3g06510]

119. galactolipid galactosyltransferase (SFR_h39), EC 2.4.1.184
   [GL0501] MGDG(18:1(9Z)/16:1(7Z)), prokaryotic + [GL0501] MGDG(18:3(9Z,12Z,15Z)/16:2(7Z,10Z)), prokaryotic -> [GL0501] DGDG(18:3(9Z,12Z,15Z)/16:2(7Z,10Z)), prokaryotic + [GL0201] DG(18:1(9Z)/16:1(7Z)), prokaryotic  (chloroplastMembrane)
   Genes: SFR2 [At3g06510]

120. galactolipid galactosyltransferase (SFR_h4), EC 2.4.1.184
   [GL0501] MGDG(16:0/16:0) + [GL0501] MGDG(18:3(9Z,12Z,15Z)/16:3(7Z,10Z,13Z)), prokaryotic -> [GL0201] DG(16:0/16:0) + [GL0501] DGDG(18:3(9Z,12Z,15Z)/16:3(7Z,10Z,13Z)), prokaryotic  (chloroplastMembrane)
   Genes: SFR2 [At3g06510]

121. galactolipid galactosyltransferase (SFR_h40), EC 2.4.1.184
   [GL0501] MGDG(18:1(9Z)/16:1(7Z)), prokaryotic + [GL0501] MGDG(18:3(9Z,12Z,15Z)/16:3(7Z,10Z,13Z)), prokaryotic -> [GL0501] DGDG(18:3(9Z,12Z,15Z)/16:3(7Z,10Z,13Z)), prokaryotic + [GL0201] DG(18:1(9Z)/16:1(7Z)), prokaryotic  (chloroplastMembrane)
   Genes: SFR2 [At3g06510]

122. galactolipid galactosyltransferase (SFR_h41), EC 2.4.1.184
   [GL0501] MGDG(16:0/18:2(9Z,12Z)), eukaryotic + [GL0501] MGDG(18:2(9Z,12Z)_18:3(9Z,12Z,15Z)) -> [GL0201] DG(16:0/18:2(9Z,12Z)), eukaryotic + [GL0501] DGDG(18:2(9Z,12Z)_18:3(9Z,12Z,15Z))  (chloroplastMembrane)
   Genes: SFR2 [At3g06510]

123. galactolipid galactosyltransferase (SFR_h42), EC 2.4.1.184
   [GL0501] MGDG(16:0/18:2(9Z,12Z)), eukaryotic + [GL0501] MGDG(18:3(9Z,12Z,15Z)/18:3(9Z,12Z,15Z)) -> [GL0201] DG(16:0/18:2(9Z,12Z)), eukaryotic + [GL0501] DGDG(18:3(9Z,12Z,15Z)/18:3(9Z,12Z,15Z))  (chloroplastMembrane)
   Genes: SFR2 [At3g06510]

124. galactolipid galactosyltransferase (SFR_h43), EC 2.4.1.184
   [GL0501] MGDG(18:3(9Z,12Z,15Z)/16:2(7Z,10Z)), prokaryotic + [GL0501] MGDG(16:0/18:2(9Z,12Z)), eukaryotic -> [GL0201] DG(16:0/18:2(9Z,12Z)), eukaryotic + [GL0501] DGDG(18:3(9Z,12Z,15Z)/16:2(7Z,10Z)), prokaryotic  (chloroplastMembrane)
   Genes: SFR2 [At3g06510]

125. galactolipid galactosyltransferase (SFR_h44), EC 2.4.1.184
   [GL0501] MGDG(18:3(9Z,12Z,15Z)/16:3(7Z,10Z,13Z)), prokaryotic + [GL0501] MGDG(16:0/18:2(9Z,12Z)), eukaryotic -> [GL0201] DG(16:0/18:2(9Z,12Z)), eukaryotic + [GL0501] DGDG(18:3(9Z,12Z,15Z)/16:3(7Z,10Z,13Z)), prokaryotic  (chloroplastMembrane)
   Genes: SFR2 [At3g06510]

126. galactolipid galactosyltransferase (SFR_h45), EC 2.4.1.184
   [GL0501] MGDG(16:0/18:2(9Z,12Z)), eukaryotic + [GL0501] MGDG(18:2(9Z,12Z)_18:3(9Z,12Z,15Z)) -> [GL0501] DGDG(16:0/18:2(9Z,12Z)), eukaryotic + [GL0201] DG(18:2(9Z,12Z)_18:3(9Z,12Z,15Z))  (chloroplastMembrane)
   Genes: SFR2 [At3g06510]

127. galactolipid galactosyltransferase (SFR_h46), EC 2.4.1.184
   [GL0501] MGDG(16:0/18:2(9Z,12Z)), eukaryotic + [GL0501] MGDG(18:3(9Z,12Z,15Z)/18:3(9Z,12Z,15Z)) -> [GL0501] DGDG(16:0/18:2(9Z,12Z)), eukaryotic + [GL0201] DG(18:3(9Z,12Z,15Z)/18:3(9Z,12Z,15Z))  (chloroplastMembrane)
   Genes: SFR2 [At3g06510]

128. galactolipid galactosyltransferase (SFR_h47), EC 2.4.1.184
   [GL0501] MGDG(18:2(9Z,12Z)/16:1(7Z)), prokaryotic + [GL0501] MGDG(18:2(9Z,12Z)_18:3(9Z,12Z,15Z)) -> [GL0501] DGDG(18:2(9Z,12Z)_18:3(9Z,12Z,15Z)) + [GL0201] DG(18:2(9Z,12Z)/16:1(7Z)), prokaryotic  (chloroplastMembrane)
   Genes: SFR2 [At3g06510]

129. phytyl ester synthase (PES_pg106), EC 2.3.1.-
   [FA0706] 18:1(9Z)-acp [Oleoyl-(acyl-carrier-protein)] [chloroplast] + [GL0201] DG(18:2(9Z,12Z)/16:1(7Z)), prokaryotic [chloroplastMembrane] -> Acyl-carrier protein [chloroplast] + [GL0301] TG(16:1(7Z)_18:1(9Z)_18:2(9Z,12Z)) [plastoglobuli]
   Genes: PES1 [At1g54570] or PES2 [At3g26840]

130. phytyl ester synthase (PES_pg11), EC 2.3.1.-
   [FA0706] 16:0-acp [Hexadecanoyl-[acyl-carrier-protein]] [chloroplast] + [GL0201] DG(18:2(9Z,12Z)/16:1(7Z)), prokaryotic [chloroplastMembrane] -> Acyl-carrier protein [chloroplast] + [GL0301] TG(16:0_16:1(7Z)_18:2(9Z,12Z)) [plastoglobuli]
   Genes: PES1 [At1g54570] or PES2 [At3g26840]

131. phytyl ester synthase (PES_pg125), EC 2.3.1.-
   [FA0705] CoA 18:2(9Z,12Z) [Linoleoyl-CoA] [chloroplastMembrane] + [GL0201] DG(18:2(9Z,12Z)/16:1(7Z)), prokaryotic [chloroplastMembrane] -> CoA [chloroplast] + [GL0301] TG(16:1(7Z)_18:2(9Z,12Z)_18:2(9Z,12Z)) [plastoglobuli]
   Genes: PES1 [At1g54570] or PES2 [At3g26840]

132. phytyl ester synthase (PES_pg144), EC 2.3.1.-
   [FA0705] CoA 18:3(9Z,12Z,15Z) [Linolenoyl-CoA] [chloroplastMembrane] + [GL0201] DG(18:2(9Z,12Z)/16:1(7Z)), prokaryotic [chloroplastMembrane] -> CoA [chloroplast] + [GL0301] TG(16:1(7Z)_18:2(9Z,12Z)_18:3(9Z,12Z,15Z)) [plastoglobuli]
   Genes: PES1 [At1g54570] or PES2 [At3g26840]

133. phytyl ester synthase (PES_pg30), EC 2.3.1.-
   [FA0705] CoA 16:1(7Z) [cis-hexadec-7-enoyl-CoA] [chloroplastMembrane] + [GL0201] DG(18:2(9Z,12Z)/16:1(7Z)), prokaryotic [chloroplastMembrane] -> CoA [chloroplast] + [GL0301] TG(16:1(7Z)_16:1(7Z)_18:2(9Z,12Z)) [plastoglobuli]
   Genes: PES1 [At1g54570] or PES2 [At3g26840]

134. phytyl ester synthase (PES_pg49), EC 2.3.1.-
   [FA0705] CoA 16:2(7Z,10Z) [(7Z,10Z)-Hexadecadienoyl-CoA] [chloroplastMembrane] + [GL0201] DG(18:2(9Z,12Z)/16:1(7Z)), prokaryotic [chloroplastMembrane] -> CoA [chloroplast] + [GL0301] TG(16:1(7Z)_16:2(7Z,10Z)_18:2(9Z,12Z)) [plastoglobuli]
   Genes: PES1 [At1g54570] or PES2 [At3g26840]

135. phytyl ester synthase (PES_pg68), EC 2.3.1.-
   [FA0705] CoA 16:3(7Z,10Z,13Z) [(7Z,10Z,13Z)-Hexadecatrienoyl-CoA] [chloroplastMembrane] + [GL0201] DG(18:2(9Z,12Z)/16:1(7Z)), prokaryotic [chloroplastMembrane] -> CoA [chloroplast] + [GL0301] TG(16:1(7Z)_16:3(7Z,10Z,13Z)_18:2(9Z,12Z)) [plastoglobuli]
   Genes: PES1 [At1g54570] or PES2 [At3g26840]

136. phytyl ester synthase (PES_pg87), EC 2.3.1.-
   [FA0706] 18:0-acp [Stearoyl-(acyl-carrier-protein)] [chloroplast] + [GL0201] DG(18:2(9Z,12Z)/16:1(7Z)), prokaryotic [chloroplastMembrane] -> Acyl-carrier protein [chloroplast] + [GL0301] TG(18:2(9Z,12Z)/16:1(7Z)/18:0) [plastoglobuli]
   Genes: PES1 [At1g54570] or PES2 [At3g26840]

137. galactolipid galactosyltransferase (SFR_h48), EC 2.4.1.184
   [GL0501] MGDG(18:2(9Z,12Z)/16:1(7Z)), prokaryotic + [GL0501] MGDG(18:3(9Z,12Z,15Z)/18:3(9Z,12Z,15Z)) -> [GL0501] DGDG(18:3(9Z,12Z,15Z)/18:3(9Z,12Z,15Z)) + [GL0201] DG(18:2(9Z,12Z)/16:1(7Z)), prokaryotic  (chloroplastMembrane)
   Genes: SFR2 [At3g06510]

138. galactolipid galactosyltransferase (SFR_h49), EC 2.4.1.184
   [GL0501] MGDG(18:2(9Z,12Z)/16:1(7Z)), prokaryotic + [GL0501] MGDG(18:3(9Z,12Z,15Z)/16:2(7Z,10Z)), prokaryotic -> [GL0501] DGDG(18:3(9Z,12Z,15Z)/16:2(7Z,10Z)), prokaryotic + [GL0201] DG(18:2(9Z,12Z)/16:1(7Z)), prokaryotic  (chloroplastMembrane)
   Genes: SFR2 [At3g06510]

139. galactolipid galactosyltransferase (SFR_h5), EC 2.4.1.184
   [GL0501] MGDG(16:0/16:1(7Z)) + [GL0501] MGDG(18:2(9Z,12Z)_18:3(9Z,12Z,15Z)) -> [GL0501] DGDG(18:2(9Z,12Z)_18:3(9Z,12Z,15Z)) + [GL0201] DG(16:1(7Z)_16:0)  (chloroplastMembrane)
   Genes: SFR2 [At3g06510]

140. phytyl ester synthase (PES_pg116), EC 2.3.1.-
   [FA0705] CoA 18:2(9Z,12Z) [Linoleoyl-CoA] [chloroplastMembrane] + [GL0201] DG(16:1(7Z)_16:0) [chloroplastMembrane] -> CoA [chloroplast] + [GL0301] TG(16:0_16:1(7Z)_18:2(9Z,12Z)) [plastoglobuli]
   Genes: PES1 [At1g54570] or PES2 [At3g26840]

141. phytyl ester synthase (PES_pg135), EC 2.3.1.-
   [FA0705] CoA 18:3(9Z,12Z,15Z) [Linolenoyl-CoA] [chloroplastMembrane] + [GL0201] DG(16:1(7Z)_16:0) [chloroplastMembrane] -> CoA [chloroplast] + [GL0301] TG(16:0_16:1(7Z)_18:3(9Z,12Z,15Z)) [plastoglobuli]
   Genes: PES1 [At1g54570] or PES2 [At3g26840]

142. phytyl ester synthase (PES_pg2), EC 2.3.1.-
   [FA0706] 16:0-acp [Hexadecanoyl-[acyl-carrier-protein]] [chloroplast] + [GL0201] DG(16:1(7Z)_16:0) [chloroplastMembrane] -> Acyl-carrier protein [chloroplast] + [GL0301] TG(16:0_16:0_16:1(7Z)) [plastoglobuli]
   Genes: PES1 [At1g54570] or PES2 [At3g26840]

143. phytyl ester synthase (PES_pg21), EC 2.3.1.-
   [FA0705] CoA 16:1(7Z) [cis-hexadec-7-enoyl-CoA] [chloroplastMembrane] + [GL0201] DG(16:1(7Z)_16:0) [chloroplastMembrane] -> CoA [chloroplast] + [GL0301] TG(16:0_16:1(7Z)_16:1(7Z)) [plastoglobuli]
   Genes: PES1 [At1g54570] or PES2 [At3g26840]

144. phytyl ester synthase (PES_pg40), EC 2.3.1.-
   [FA0705] CoA 16:2(7Z,10Z) [(7Z,10Z)-Hexadecadienoyl-CoA] [chloroplastMembrane] + [GL0201] DG(16:1(7Z)_16:0) [chloroplastMembrane] -> CoA [chloroplast] + [GL0301] TG(16:0_16:1(7Z)_16:2(7Z,10Z)) [plastoglobuli]
   Genes: PES1 [At1g54570] or PES2 [At3g26840]

145. phytyl ester synthase (PES_pg59), EC 2.3.1.-
   [FA0705] CoA 16:3(7Z,10Z,13Z) [(7Z,10Z,13Z)-Hexadecatrienoyl-CoA] [chloroplastMembrane] + [GL0201] DG(16:1(7Z)_16:0) [chloroplastMembrane] -> CoA [chloroplast] + [GL0301] TG(16:1(7Z)/16:0/16:3(7Z,10Z,13Z)) [plastoglobuli]
   Genes: PES1 [At1g54570] or PES2 [At3g26840]

146. phytyl ester synthase (PES_pg78), EC 2.3.1.-
   [FA0706] 18:0-acp [Stearoyl-(acyl-carrier-protein)] [chloroplast] + [GL0201] DG(16:1(7Z)_16:0) [chloroplastMembrane] -> Acyl-carrier protein [chloroplast] + [GL0301] TG(16:1(7Z)/16:0/18:0) [plastoglobuli]
   Genes: PES1 [At1g54570] or PES2 [At3g26840]

147. phytyl ester synthase (PES_pg97), EC 2.3.1.-
   [FA0706] 18:1(9Z)-acp [Oleoyl-(acyl-carrier-protein)] [chloroplast] + [GL0201] DG(16:1(7Z)_16:0) [chloroplastMembrane] -> Acyl-carrier protein [chloroplast] + [GL0301] TG(16:0_16:1(7Z)_18:1(9Z)) [plastoglobuli]
   Genes: PES1 [At1g54570] or PES2 [At3g26840]

148. galactolipid galactosyltransferase (SFR_h50), EC 2.4.1.184
   [GL0501] MGDG(18:2(9Z,12Z)/16:1(7Z)), prokaryotic + [GL0501] MGDG(18:3(9Z,12Z,15Z)/16:3(7Z,10Z,13Z)), prokaryotic -> [GL0501] DGDG(18:3(9Z,12Z,15Z)/16:3(7Z,10Z,13Z)), prokaryotic + [GL0201] DG(18:2(9Z,12Z)/16:1(7Z)), prokaryotic  (chloroplastMembrane)
   Genes: SFR2 [At3g06510]

149. galactolipid galactosyltransferase (SFR_h51), EC 2.4.1.184
   [GL0501] MGDG(18:2(9Z,12Z)/16:1(7Z)), prokaryotic + [GL0501] MGDG(18:2(9Z,12Z)_18:3(9Z,12Z,15Z)) -> [GL0501] DGDG(18:2(9Z,12Z)/16:1(7Z)), prokaryotic + [GL0201] DG(18:2(9Z,12Z)_18:3(9Z,12Z,15Z))  (chloroplastMembrane)
   Genes: SFR2 [At3g06510]

150. galactolipid galactosyltransferase (SFR_h52), EC 2.4.1.184
   [GL0501] MGDG(18:2(9Z,12Z)/16:1(7Z)), prokaryotic + [GL0501] MGDG(18:3(9Z,12Z,15Z)/18:3(9Z,12Z,15Z)) -> [GL0501] DGDG(18:2(9Z,12Z)/16:1(7Z)), prokaryotic + [GL0201] DG(18:3(9Z,12Z,15Z)/18:3(9Z,12Z,15Z))  (chloroplastMembrane)
   Genes: SFR2 [At3g06510]

151. galactolipid galactosyltransferase (SFR_h53), EC 2.4.1.184
   [GL0501] MGDG(16:0/18:3(9Z,12Z,15Z)), eukaryotic + [GL0501] MGDG(18:2(9Z,12Z)_18:3(9Z,12Z,15Z)) -> [GL0501] DGDG(18:2(9Z,12Z)_18:3(9Z,12Z,15Z)) + [GL0201] DG(16:0/18:3(9Z,12Z,15Z)), eukaryotic  (chloroplastMembrane)
   Genes: SFR2 [At3g06510]

152. phytyl ester synthase (PES_pg104), EC 2.3.1.-
   [FA0706] 18:1(9Z)-acp [Oleoyl-(acyl-carrier-protein)] [chloroplast] + [GL0201] DG(16:0/18:3(9Z,12Z,15Z)), eukaryotic [chloroplastMembrane] -> Acyl-carrier protein [chloroplast] + [GL0301] TG(16:0_18:1(9Z)_18:3(9Z,12Z,15Z)) [plastoglobuli]
   Genes: PES1 [At1g54570] or PES2 [At3g26840]

153. phytyl ester synthase (PES_pg123), EC 2.3.1.-
   [FA0705] CoA 18:2(9Z,12Z) [Linoleoyl-CoA] [chloroplastMembrane] + [GL0201] DG(16:0/18:3(9Z,12Z,15Z)), eukaryotic [chloroplastMembrane] -> CoA [chloroplast] + [GL0301] TG(16:0_18:2(9Z,12Z)_18:3(9Z,12Z,15Z)) [plastoglobuli]
   Genes: PES1 [At1g54570] or PES2 [At3g26840]

154. phytyl ester synthase (PES_pg142), EC 2.3.1.-
   [FA0705] CoA 18:3(9Z,12Z,15Z) [Linolenoyl-CoA] [chloroplastMembrane] + [GL0201] DG(16:0/18:3(9Z,12Z,15Z)), eukaryotic [chloroplastMembrane] -> CoA [chloroplast] + [GL0301] TG(16:0_18:3(9Z,12Z,15Z)_18:3(9Z,12Z,15Z)) [plastoglobuli]
   Genes: PES1 [At1g54570] or PES2 [At3g26840]

155. phytyl ester synthase (PES_pg28), EC 2.3.1.-
   [FA0705] CoA 16:1(7Z) [cis-hexadec-7-enoyl-CoA] [chloroplastMembrane] + [GL0201] DG(16:0/18:3(9Z,12Z,15Z)), eukaryotic [chloroplastMembrane] -> CoA [chloroplast] + [GL0301] TG(16:0_16:1(7Z)_18:3(9Z,12Z,15Z)) [plastoglobuli]
   Genes: PES1 [At1g54570] or PES2 [At3g26840]

156. phytyl ester synthase (PES_pg47), EC 2.3.1.-
   [FA0705] CoA 16:2(7Z,10Z) [(7Z,10Z)-Hexadecadienoyl-CoA] [chloroplastMembrane] + [GL0201] DG(16:0/18:3(9Z,12Z,15Z)), eukaryotic [chloroplastMembrane] -> CoA [chloroplast] + [GL0301] TG(16:0_16:2(7Z,10Z)_18:3(9Z,12Z,15Z)) [plastoglobuli]
   Genes: PES1 [At1g54570] or PES2 [At3g26840]

157. phytyl ester synthase (PES_pg66), EC 2.3.1.-
   [FA0705] CoA 16:3(7Z,10Z,13Z) [(7Z,10Z,13Z)-Hexadecatrienoyl-CoA] [chloroplastMembrane] + [GL0201] DG(16:0/18:3(9Z,12Z,15Z)), eukaryotic [chloroplastMembrane] -> CoA [chloroplast] + [GL0301] TG(16:0_16:3(7Z,10Z,13Z)_18:3(9Z,12Z,15Z)) [plastoglobuli]
   Genes: PES1 [At1g54570] or PES2 [At3g26840]

158. phytyl ester synthase (PES_pg85), EC 2.3.1.-
   [FA0706] 18:0-acp [Stearoyl-(acyl-carrier-protein)] [chloroplast] + [GL0201] DG(16:0/18:3(9Z,12Z,15Z)), eukaryotic [chloroplastMembrane] -> Acyl-carrier protein [chloroplast] + [GL0301] TG(16:0/18:3(9Z,12Z,15Z)/18:0) [plastoglobuli]
   Genes: PES1 [At1g54570] or PES2 [At3g26840]

159. phytyl ester synthase (PES_pg9), EC 2.3.1.-
   [FA0706] 16:0-acp [Hexadecanoyl-[acyl-carrier-protein]] [chloroplast] + [GL0201] DG(16:0/18:3(9Z,12Z,15Z)), eukaryotic [chloroplastMembrane] -> Acyl-carrier protein [chloroplast] + [GL0301] TG(16:0_16:0_18:3(9Z,12Z,15Z)) [plastoglobuli]
   Genes: PES1 [At1g54570] or PES2 [At3g26840]

160. galactolipid galactosyltransferase (SFR_h54), EC 2.4.1.184
   [GL0501] MGDG(16:0/18:3(9Z,12Z,15Z)), eukaryotic + [GL0501] MGDG(18:3(9Z,12Z,15Z)/18:3(9Z,12Z,15Z)) -> [GL0501] DGDG(18:3(9Z,12Z,15Z)/18:3(9Z,12Z,15Z)) + [GL0201] DG(16:0/18:3(9Z,12Z,15Z)), eukaryotic  (chloroplastMembrane)
   Genes: SFR2 [At3g06510]

161. galactolipid galactosyltransferase (SFR_h55), EC 2.4.1.184
   [GL0501] MGDG(18:3(9Z,12Z,15Z)/16:2(7Z,10Z)), prokaryotic + [GL0501] MGDG(16:0/18:3(9Z,12Z,15Z)), eukaryotic -> [GL0501] DGDG(18:3(9Z,12Z,15Z)/16:2(7Z,10Z)), prokaryotic + [GL0201] DG(16:0/18:3(9Z,12Z,15Z)), eukaryotic  (chloroplastMembrane)
   Genes: SFR2 [At3g06510]

162. galactolipid galactosyltransferase (SFR_h56), EC 2.4.1.184
   [GL0501] MGDG(18:3(9Z,12Z,15Z)/16:3(7Z,10Z,13Z)), prokaryotic + [GL0501] MGDG(16:0/18:3(9Z,12Z,15Z)), eukaryotic -> [GL0501] DGDG(18:3(9Z,12Z,15Z)/16:3(7Z,10Z,13Z)), prokaryotic + [GL0201] DG(16:0/18:3(9Z,12Z,15Z)), eukaryotic  (chloroplastMembrane)
   Genes: SFR2 [At3g06510]

163. galactolipid galactosyltransferase (SFR_h57), EC 2.4.1.184
   [GL0501] MGDG(18:1(9Z)/16:2(7Z,10Z)), prokaryotic + [GL0501] MGDG(18:2(9Z,12Z)_18:3(9Z,12Z,15Z)) -> [GL0501] DGDG(18:2(9Z,12Z)_18:3(9Z,12Z,15Z)) + [GL0201] DG(18:1(9Z)/16:2(7Z,10Z)), prokaryotic  (chloroplastMembrane)
   Genes: SFR2 [At3g06510]

164. phytyl ester synthase (PES_pg10), EC 2.3.1.-
   [FA0706] 16:0-acp [Hexadecanoyl-[acyl-carrier-protein]] [chloroplast] + [GL0201] DG(18:1(9Z)/16:2(7Z,10Z)), prokaryotic [chloroplastMembrane] -> Acyl-carrier protein [chloroplast] + [GL0301] TG(16:0_16:2(7Z,10Z)_18:1(9Z)) [plastoglobuli]
   Genes: PES1 [At1g54570] or PES2 [At3g26840]

165. phytyl ester synthase (PES_pg105), EC 2.3.1.-
   [FA0706] 18:1(9Z)-acp [Oleoyl-(acyl-carrier-protein)] [chloroplast] + [GL0201] DG(18:1(9Z)/16:2(7Z,10Z)), prokaryotic [chloroplastMembrane] -> Acyl-carrier protein [chloroplast] + [GL0301] TG(18:1(9Z)/16:2(7Z,10Z)/18:1(9Z)) [plastoglobuli]
   Genes: PES1 [At1g54570] or PES2 [At3g26840]

166. phytyl ester synthase (PES_pg124), EC 2.3.1.-
   [FA0705] CoA 18:2(9Z,12Z) [Linoleoyl-CoA] [chloroplastMembrane] + [GL0201] DG(18:1(9Z)/16:2(7Z,10Z)), prokaryotic [chloroplastMembrane] -> CoA [chloroplast] + [GL0301] TG(16:2(7Z,10Z)_18:1(9Z)_18:2(9Z,12Z)) [plastoglobuli]
   Genes: PES1 [At1g54570] or PES2 [At3g26840]

167. phytyl ester synthase (PES_pg143), EC 2.3.1.-
   [FA0705] CoA 18:3(9Z,12Z,15Z) [Linolenoyl-CoA] [chloroplastMembrane] + [GL0201] DG(18:1(9Z)/16:2(7Z,10Z)), prokaryotic [chloroplastMembrane] -> CoA [chloroplast] + [GL0301] TG(16:2(7Z,10Z)_18:1(9Z)_18:3(9Z,12Z,15Z)) [plastoglobuli]
   Genes: PES1 [At1g54570] or PES2 [At3g26840]

168. phytyl ester synthase (PES_pg29), EC 2.3.1.-
   [FA0705] CoA 16:1(7Z) [cis-hexadec-7-enoyl-CoA] [chloroplastMembrane] + [GL0201] DG(18:1(9Z)/16:2(7Z,10Z)), prokaryotic [chloroplastMembrane] -> CoA [chloroplast] + [GL0301] TG(16:1(7Z)_16:2(7Z,10Z)_18:1(9Z)) [plastoglobuli]
   Genes: PES1 [At1g54570] or PES2 [At3g26840]

169. phytyl ester synthase (PES_pg48), EC 2.3.1.-
   [FA0705] CoA 16:2(7Z,10Z) [(7Z,10Z)-Hexadecadienoyl-CoA] [chloroplastMembrane] + [GL0201] DG(18:1(9Z)/16:2(7Z,10Z)), prokaryotic [chloroplastMembrane] -> CoA [chloroplast] + [GL0301] TG(16:2(7Z,10Z)_16:2(7Z,10Z)_18:1(9Z)) [plastoglobuli]
   Genes: PES1 [At1g54570] or PES2 [At3g26840]

170. phytyl ester synthase (PES_pg67), EC 2.3.1.-
   [FA0705] CoA 16:3(7Z,10Z,13Z) [(7Z,10Z,13Z)-Hexadecatrienoyl-CoA] [chloroplastMembrane] + [GL0201] DG(18:1(9Z)/16:2(7Z,10Z)), prokaryotic [chloroplastMembrane] -> CoA [chloroplast] + [GL0301] TG(16:2(7Z,10Z)_16:3(7Z,10Z,13Z)_18:1(9Z)) [plastoglobuli]
   Genes: PES1 [At1g54570] or PES2 [At3g26840]

171. phytyl ester synthase (PES_pg86), EC 2.3.1.-
   [FA0706] 18:0-acp [Stearoyl-(acyl-carrier-protein)] [chloroplast] + [GL0201] DG(18:1(9Z)/16:2(7Z,10Z)), prokaryotic [chloroplastMembrane] -> Acyl-carrier protein [chloroplast] + [GL0301] TG(18:1(9Z)/16:2(7Z,10Z)/18:0) [plastoglobuli]
   Genes: PES1 [At1g54570] or PES2 [At3g26840]

172. galactolipid galactosyltransferase (SFR_h58), EC 2.4.1.184
   [GL0501] MGDG(18:1(9Z)/16:2(7Z,10Z)), prokaryotic + [GL0501] MGDG(18:3(9Z,12Z,15Z)/18:3(9Z,12Z,15Z)) -> [GL0501] DGDG(18:3(9Z,12Z,15Z)/18:3(9Z,12Z,15Z)) + [GL0201] DG(18:1(9Z)/16:2(7Z,10Z)), prokaryotic  (chloroplastMembrane)
   Genes: SFR2 [At3g06510]

173. galactolipid galactosyltransferase (SFR_h59), EC 2.4.1.184
   [GL0501] MGDG(18:1(9Z)/16:2(7Z,10Z)), prokaryotic + [GL0501] MGDG(18:3(9Z,12Z,15Z)/16:2(7Z,10Z)), prokaryotic -> [GL0501] DGDG(18:3(9Z,12Z,15Z)/16:2(7Z,10Z)), prokaryotic + [GL0201] DG(18:1(9Z)/16:2(7Z,10Z)), prokaryotic  (chloroplastMembrane)
   Genes: SFR2 [At3g06510]

174. galactolipid galactosyltransferase (SFR_h6), EC 2.4.1.184
   [GL0501] MGDG(16:0/16:1(7Z)) + [GL0501] MGDG(18:3(9Z,12Z,15Z)/18:3(9Z,12Z,15Z)) -> [GL0501] DGDG(18:3(9Z,12Z,15Z)/18:3(9Z,12Z,15Z)) + [GL0201] DG(16:1(7Z)_16:0)  (chloroplastMembrane)
   Genes: SFR2 [At3g06510]

175. galactolipid galactosyltransferase (SFR_h60), EC 2.4.1.184
   [GL0501] MGDG(18:1(9Z)/16:2(7Z,10Z)), prokaryotic + [GL0501] MGDG(18:3(9Z,12Z,15Z)/16:3(7Z,10Z,13Z)), prokaryotic -> [GL0501] DGDG(18:3(9Z,12Z,15Z)/16:3(7Z,10Z,13Z)), prokaryotic + [GL0201] DG(18:1(9Z)/16:2(7Z,10Z)), prokaryotic  (chloroplastMembrane)
   Genes: SFR2 [At3g06510]

176. galactolipid galactosyltransferase (SFR_h61), EC 2.4.1.184
   [GL0501] MGDG(18:1(9Z)/16:2(7Z,10Z)), prokaryotic + [GL0501] MGDG(18:2(9Z,12Z)_18:3(9Z,12Z,15Z)) -> [GL0501] DGDG(18:1(9Z)/16:2(7Z,10Z)), prokaryotic + [GL0201] DG(18:2(9Z,12Z)_18:3(9Z,12Z,15Z))  (chloroplastMembrane)
   Genes: SFR2 [At3g06510]

177. galactolipid galactosyltransferase (SFR_h62), EC 2.4.1.184
   [GL0501] MGDG(18:1(9Z)/16:2(7Z,10Z)), prokaryotic + [GL0501] MGDG(18:3(9Z,12Z,15Z)/18:3(9Z,12Z,15Z)) -> [GL0501] DGDG(18:1(9Z)/16:2(7Z,10Z)), prokaryotic + [GL0201] DG(18:3(9Z,12Z,15Z)/18:3(9Z,12Z,15Z))  (chloroplastMembrane)
   Genes: SFR2 [At3g06510]

178. galactolipid galactosyltransferase (SFR_h63), EC 2.4.1.184
   [GL0501] MGDG(18:2(9Z,12Z)/16:2(7Z,10Z)), prokaryotic + [GL0501] MGDG(18:2(9Z,12Z)_18:3(9Z,12Z,15Z)) -> [GL0501] DGDG(18:2(9Z,12Z)_18:3(9Z,12Z,15Z)) + [GL0201] DG(18:2(9Z,12Z)/16:2(7Z,10Z)), prokaryotic  (chloroplastMembrane)
   Genes: SFR2 [At3g06510]

179. phytyl ester synthase (PES_pg107), EC 2.3.1.-
   [FA0706] 18:1(9Z)-acp [Oleoyl-(acyl-carrier-protein)] [chloroplast] + [GL0201] DG(18:2(9Z,12Z)/16:2(7Z,10Z)), prokaryotic [chloroplastMembrane] -> Acyl-carrier protein [chloroplast] + [GL0301] TG(16:2(7Z,10Z)_18:1(9Z)_18:2(9Z,12Z)) [plastoglobuli]
   Genes: PES1 [At1g54570] or PES2 [At3g26840]